Koduru2022 - Lactobacillus plantarum WCFS1  (SizheQiu/LbPtEPS): Not in pathways
Organism: Lactiplantibacillus plantarum WCFS1
66 reactions and 81 genes.

1. 2',3'-Cyclic UMP 3'-nucleotidohydrolase (23PDE2), EC 3.1.4.16
   2,3-Cyclic_UMP + H2O ⇌ 3-UMP + H+  (cytoplasm)
   Genes: COBRAProtein1 [lp_3400]

2. 2',3'-Cyclic CMP 3'-nucleotidohydrolase (23PDE4), EC 3.1.4.16
   2,3-Cyclic_CMP + H2O ⇌ 3-CMP + H+  (cytoplasm)
   Genes: COBRAProtein1 [lp_3400]

3. 2',3'-Cyclic AMP 3'-nucleotidohydrolase (23PDE7), EC 3.1.4.16
   2,3,Cyclic_AMP + H2O ⇌ 3-AMP + H+  (cytoplasm)
   Genes: COBRAProtein1 [lp_3400]

4. 2',3'-Cyclic GMP 3'-nucleotidohydrolase (23PDE9), EC 3.1.4.16
   2,3,Cyclic_GMP + H2O ⇌ Guanosine 3 phosphate + H+  (cytoplasm)
   Genes: COBRAProtein1 [lp_3400]

5. 4-methylthio 2 oxobutyrate decarboxylase (4MT2ODC)
   4-Methylthio-2-oxobutanoate → CO2 + Methional  (cytoplasm)

6. aryl-alcohol dehydrogenase (AALDH), EC 1.1.1.90
   H+ + NADH + Phenylacetaldehyde ⇌ NAD+ + Phenylethyl alcohol  (cytoplasm)
   Genes: COBRAProtein17 [lp_3054]

7. Acetoacetate carboxy-lyase (acetone-forming) (ACACCL), EC 4.1.1.4
   Acetoacetate → Acetone + CO2  (cytoplasm)
   Genes: COBRAProtein19 [lp_0061]

8. ADP-ribose diphosphatase (ADPRDP), EC 3.6.1.13
   ADPribose + H2O → AMP + 2 H+ + alpha-D-Ribose 5-phosphate  (cytoplasm)
   Genes: COBRAProtein62 [lp_2183] or COBRAProtein61 [lp_1790] or COBRAProtein63 [lp_2762]

9. pseudouridylate synthase (PSUDS), EC 4.2.1.70
   alpha-D-Ribose 5-phosphate + Uracil → H2O + Pseudouridine 5-phosphate  (cytoplasm)
   Genes: COBRAProtein680 [lp_1319] or COBRAProtein683 [lp_2032] or COBRAProtein684 [lp_2221] or COBRAProtein681 [lp_1781] or COBRAProtein685 [lp_2653] or COBRAProtein679 [lp_1076] or COBRAProtein682 [lp_1888] or COBRAProtein678 [lp_0963]

10. alcohol dehydrogenase (glycerol) (ALCD19), EC 1.1.1.1
   D-Glyceraldehyde + H+ + NADH ⇌ Glycerol + NAD+  (cytoplasm)
   Genes: COBRAProtein10 [lp_2873] or COBRAProtein8 [lp_1665]

11. aldehyde dehydrogenase (D-glyceraldehyde, NAD) (ALDD8x), EC 1.2.1.3
   D-Glyceraldehyde + H2O + NAD+ → (R)-Glycerate + 2 H+ + NADH  (cytoplasm)
   Genes: COBRAProtein91 [lp_0047]

12. glycerate kinase (GLYCK), EC 2.7.1.31
   ATP + (R)-Glycerate → 3-Phospho-D-glycerate + ADP + H+  (cytoplasm)
   Genes: COBRAProtein394 [lp_3266]

13. Asparaginyl-tRNA hydrolase (ASNTRH), EC 3.1.1.29
   L-Asparaginyl-tRNA(Asn) + H2O → L-Asparagine + 2 H+ + tRNA(Asp)  (cytoplasm)
   Genes: COBRAProtein111 [lp_0538]

14. 3',5'-bisphosphate nucleotidase (BPNT), EC 3.1.3.7
   H2O + Adenosine 3,5-bisphosphate → AMP + Phosphate  (cytoplasm)

15. catalase (CAT), EC 1.11.1.6
   2 Hydrogen peroxide → 2 H2O + O2  (cytoplasm)
   Genes: COBRAProtein139 [lp_3578]

16. ferrocytochrome-c:hydrogen-peroxide oxidoreductase (CCP), EC 1.11.1.5
   2 Ferrocytochrome_c + Hydrogen peroxide + 2 H+ ⇌ 2 Ferricytochrome_c + 2 H2O  (cytoplasm)
   Genes: COBRAProtein146 [lp_2323]

17. 4-(cytidine 5'-diphospho)-2-C-methyl-D-erythritol kinase (CDPMEK), EC 2.7.1.148
   4-(cytidine 5-diphospho)-2-C-methyl-D-erythritol + ATP → 2-phospho-4-(cytidine 5-diphospho)-2-C-methyl-D-erythritol + ADP + H+  (cytoplasm)
   Genes: COBRAProtein147 [lp_0460]

18. p-coumaric acid decarboxylase (CMPDC), EC 4.1.1.-
   4-Coumarate + H+ → 4-vinyl p-coumaric acid + CO2  (cytoplasm)
   Genes: COBRAProtein173 [lp_3665]

19. D-Alanine:poly(ribitol phosphate) ligase (AMP-forming) (DAPRPL), EC 6.1.1.13
   D-Alanine + ATP + poly(ribitol phosphate) ⇌ O-D-alanyl-poly(ribitol phosphate) + AMP + Diphosphate  (cytoplasm)
   Genes: (COBRAProtein242 [lp_2019] or COBRAProtein245 [lp1406]) and COBRAProtein242 [lp_2019]

20. exopolyphosphatase (EPPP), EC 3.6.1.11
   H2O + Polyphosphate → 2 H+ + Phosphate  (cytoplasm)
   Genes: COBRAProtein292 [lp_0841] or COBRAProtein291 [lp_0446] or COBRAProtein293 [lp_0843]

21. glutamate-cysteine ligase (GLUCYS), EC 6.3.2.2
   ATP + L-Cysteine + L-Glutamate → ADP + gamma-L-Glutamyl-L-cysteine + H+ + Phosphate  (cytoplasm)
   Genes: COBRAProtein387 [lp_2324]

22. carbonate dehydratase (HCO3 equilibration reaction) (HCO3E), EC 4.2.1.1
   CO2 + H2O ⇌ H+ + Bicarbonate  (cytoplasm)
   Genes: COBRAProtein426 [lp_2736]

23. 4-hydroxyphenylacetate 3-monooxygenase (HP3MO), EC 1.14.13.3
   4-Hydroxyphenylacetate + H+ + NADH + O2 → 3,4-Dihydroxyphenylacetate + H2O + NAD+  (cytoplasm)
   Genes: COBRAProtein439 [lp_0070] or COBRAProtein440 [lp_0071]

24. hydroxyphenylpyruvate reductase (HPHLDH), EC 1.1.1.237
   3-(4-Hydroxyphenyl)pyruvate + H+ + NADH ⇌ (R)-3-(4-Hydroxyphenyl)lactate + NAD+  (cytoplasm)

25. isochorismatase (ICHORT), EC 3.3.2.1
   H2O + Isochorismate → 2 3 Dihydro 2 3 dihydroxybenzoate + Pyruvate  (cytoplasm)
   Genes: COBRAProtein447 [lp_1659] or COBRAProtein448 [lp_2612]

26. indolelactate dehydrogenase (ILDH), EC 1.1.1.110
   2 H+ + Indolepyruvate + NADH ⇌ Indolelactate + NAD+  (cytoplasm)

27. imidazole dehydrogenase (IMLDH)
   H+ + Imidazole pyruvate + NADH ⇌ imidazole lactate + NAD+  (cytoplasm)

28. lactaldehyde dehydrogenase (LCAD), EC 1.2.1.21
   H2O + L-Lactaldehyde + NAD+ ⇌ 2 H+ + L-Lactate + NADH  (cytoplasm)

29. myo-inositol 1-phosphatase (MI1PP), EC 3.1.3.25
   H2O + 1D-myo-Inositol 1-phosphate → myo-Inositol + Phosphate  (cytoplasm)
   Genes: COBRAProtein530 [lp_2147]

30. MoaD:cysteine sulfur transferase (MOADCST)
   MPT synthase small subunit MoaD + ATP + L-Cysteine + H2O → MPT synthase sulfurylated small subunit (MoaD-SH) + AMP + Diphosphate + L-Serine  (cytoplasm)
   Genes: (COBRAProtein537 [lp_1479] and COBRAProtein538 [lp_1496] and COBRAProtein541 [lp_2325] and COBRAProtein542 [lp_2326]) or (COBRAProtein539 [lp_2179] and COBRAProtein540 [lp_2180] and COBRAProtein537 [lp_1479] and COBRAProtein538 [lp_1496])

31. nh4 Dissociation (NH4DIS)
   Ammonium ⇌ H+ + Ammonia  (cytoplasm)

32. NADH oxidase (H2O2 forming) (NOX1), EC 1.6.3.3
   H+ + NADH + O2 → Hydrogen peroxide + NAD+  (cytoplasm)
   Genes: COBRAProtein561 [lp_0760] or COBRAProtein562 [lp_0766] or COBRAProtein563 [lp_1925] or COBRAProtein564 [lp_1941] or COBRAProtein565 [lp_3449] or COBRAProtein315 [lp_1350] or COBRAProtein566 [pWCFS103_16]

33. 2-nitropropane dioxygenase (NPPDO), EC 1.13.11.32
   2 2-Nitropropane + O2 → 2 Acetone + 2 H+ + 2 Nitrite  (cytoplasm)
   Genes: COBRAProtein567 [lp_0912]

34. NADH peroxidase (NPR), EC 1.11.1.1
   Hydrogen peroxide + H+ + NADH → 2 H2O + NAD+  (cytoplasm)
   Genes: COBRAProtein569 [lp_2544] or COBRAProtein568 [lp_1445]

35. nitrate reductase (NADH) (NTRARx), EC 1.7.1.1
   H+ + NADH + Nitrate → H2O + NAD+ + Nitrite  (cytoplasm)
   Genes: COBRAProtein577 [lp_1497] and COBRAProtein578 [lp_1498] and COBRAProtein579 [lp_1499] and COBRAProtein580 [lp_1500]

36. nitrate reductase (NADPH) (NTRARy), EC 1.7.1.3
   H+ + NADPH + Nitrate → H2O + NADP+ + Nitrite  (cytoplasm)
   Genes: COBRAProtein577 [lp_1497] and COBRAProtein578 [lp_1498] and COBRAProtein579 [lp_1499] and COBRAProtein580 [lp_1500]

37. 3-octaprenyl-4-hydroxybenzoate carboxy-lyase (OPHBDC), EC 4.1.1.98
   3-Octaprenyl-4-hydroxybenzoate + H+ → 2-Octaprenylphenol + CO2  (cytoplasm)
   Genes: COBRAProtein584 [lp_0271]

38. phosphonoacetaldehyde hydrolase (PACTH), EC 3.11.1.1
   H2O + Phosphonoacetaldehyde → Acetaldehyde + Phosphate  (cytoplasm)
   Genes: COBRAProtein588 [lp_0711]

39. phosphoglycolate phosphatase (PGLYCP), EC 3.1.3.18
   2-Phosphoglycolate + H2O → Glycolate + Phosphate  (cytoplasm)
   Genes: COBRAProtein620 [lp_0872] or COBRAProtein622 [lp_3544] or COBRAProtein621 [lp_1932]

40. phenyl lactate dehydrogenase (PHLDH), EC 1.1.1.-
   H+ + NADH + Phenylpyruvate ⇌ NAD+ + Phenyl lactate  (cytoplasm)

41. inorganic diphosphatase (PPA), EC 3.6.1.1
   H2O + Diphosphate → H+ + 2 Phosphate  (cytoplasm)
   Genes: COBRAProtein655 [lp_1837]

42. polyphosphate kinase (PPIK), EC 2.7.4.1
   ATP + Diphosphate → ADP + Inorganic triphosphate  (cytoplasm)
   Genes: COBRAProtein658 [lp_0842]

43. sulfate adenylyltransferase (SADT1), EC 2.7.7.4
   ATP + H+ + Sulfate → Adenosine 5-phosphosulfate + Diphosphate  (cytoplasm)
   Genes: COBRAProtein720 [lp_1378]

44. L(+)-tartrate dehydratase (TARTD), EC 4.2.1.32
   L-tartarate → H2O + Oxaloacetate  (cytoplasm)
   Genes: COBRAProtein758 [lp_1089] and COBRAProtein759 [lp_1090]

45. tyrosine phenol-lyase (TPL), EC 4.1.99.2
   H2O + L-Tyrosine → Ammonium + Phenol + Pyruvate  (cytoplasm)

46. thioredoxin reductase (NADPH) (TRDR), EC 1.8.1.9
   H+ + NADPH + Oxidized thioredoxin → NADP+ + Reduced thioredoxin  (cytoplasm)
   Genes: COBRAProtein775 [lp_2585] or COBRAProtein774 [lp_0761]

47. acetyl-CoA:phosphinothricin N-acetyltransferase (ACPINAT), EC 2.3.1.183
   Acetyl-CoA + Glufosinate ⇌ CoA + N-acetylphosphinothricin  (cytoplasm)
   Genes: COBRAProtein812 [lp_3187]

48. cysteine desulfurase (CYSDES), EC 2.8.1.7
   L-Cysteine + [2Fe-1S] desulfurated iron-sulfur cluster → L-Alanine + [2Fe-2S] iron-sulfur cluster  (cytoplasm)
   Genes: COBRAProtein542 [lp_2326] or COBRAProtein540 [lp_2180] or COBRAProtein816 [lp_1470]

49. cysteine desulfurase / selenocysteine lyase (SELCYSLY2), EC 4.4.1.16
   H+ + Pyridoxine 5'-phosphate + Selenocysteine → L-Alanine + Pyridoxal 5-phosphate + Selenide  (cytoplasm)
   Genes: COBRAProtein816 [lp_1470]

50. Spermidine acetyltransferase (SPMDAT1), EC 2.3.1.57
   Acetyl-CoA + Spermidine → N1-Acetylspermidine + CoA + H+  (cytoplasm)
   Genes: COBRAProtein826 [lp_3252]

51. Spermidine acetyltransferase N8 (SPMDAT2), EC 2.3.1.57
   Acetyl-CoA + Spermidine → N8-Acetylspermidine + CoA + H+  (cytoplasm)
   Genes: COBRAProtein826 [lp_3252]

52. Ferredoxin reductase (NADPH) (FRDOr), EC 1.8.1.2
   2 Oxidized ferredoxin + H+ + NADPH ⇌ 2 Reduced ferredoxin + NADP+  (cytoplasm)
   Genes: COBRAProtein775 [lp_2585]

53. Acyl CoA hydrolase (ACTEH2)
   c11mdd2coa + H2O ⇌ c11mdd2ena + CoA  (cytoplasm)
   Genes: COBRAProtein833 [lp_1686]

54. acylphosphatase (ACYP), EC 3.6.1.7
   3-Phospho-D-glyceroyl phosphate + H2O → 3-Phospho-D-glycerate + H+ + Phosphate  (cytoplasm)
   Genes: COBRAProtein53 [lp_1554]

55. Acetamide amidohydrolase (AMID4), EC 3.5.1.4
   Acetamide + H2O → Acetate + Ammonium  (cytoplasm)
   Genes: COBRAProtein836 [lp_0433]

56. Choline dehydrogenase (CHOLD), EC 1.1.99.1
   Choline + NAD+ ⇌ Betaine aldehyde + H+ + NADH  (cytoplasm)
   Genes: COBRAProtein8 [lp_1665] or COBRAProtein17 [lp_3054] or COBRAProtein21 [lp_3662]

57. ferroxidase (FERO), EC 1.16.3.1
   4 Fe2+ + 4 H+ + O2 → 4 Iron (Fe3+) + 2 H2O  (cytoplasm)
   Genes: COBRAProtein849 [lp_3441]

58. galactarate hydro lyase 5 dehydro 4 deoxy D glucarate forming (GALCTD), EC 4.2.1.42
   D-Galactarate → 5-Dehydro-4-deoxy-D-glucarate + H2O  (cytoplasm)
   Genes: COBRAProtein762 [lp_1189]

59. hydroxypyruvate carboxy lyase glycolaldehyde forming (HPYRDC), EC 4.1.1.40
   H+ + Hydroxypyruvate ⇌ CO2 + Glycolaldehyde  (cytoplasm)
   Genes: COBRAProtein15 [lp_2852]

60. Glycolaldehyde dehydrogenase (GCALDD), EC 1.2.1.21
   Glycolaldehyde + H2O + NAD+ → Glycolate + 2 H+ + NADH  (cytoplasm)

61. NADH oxidase (H2O forming) (NOX2), EC 1.6.3.3
   2 H+ + 2 NADH + O2 → 2 H2O + 2 NAD+  (cytoplasm)
   Genes: COBRAProtein569 [lp_2544]

62. ATP D ribose 5 phosphate 1 phosphotransferase (R1PK), EC 2.7.4.23
   ATP + alpha-D-Ribose 1-phosphate ⇌ ADP + H+ + D-Ribose 1,5-bisphosphate  (cytoplasm)
   Genes: COBRAProtein283 [lp_2379]

63. 4,4'-diapophytoene:FAD oxidoreductase (DPPFOR2), EC 1.3.8.2
   4,4'-diapophytoene + 4 FAD + 4 H+ ⇌ dplcpn + 4 FADH2  (cytoplasm)
   Genes: COBRAProtein879 [lp_3262]

64. carboxylic acid dissociation (H2CO3D), EC 4.2.1.1
   CO2 + H2O ⇌ Carbonic acid  (cytoplasm)
   Genes: COBRAProtein426 [lp_2736]

65. hydrolysis of Leucylleucine in the small intestine for cellular uptake (LEULEULAPc), EC 3.4.11.1
   H2O + Leucylleucine ⇌ 2 L-Leucine  (cytoplasm)
   Genes: COBRAProtein881 [lp_0601]

66. UDPglucose:poly(glycerol-phosphate) alpha-D-glucosyltransferase (UGPGPADGT), EC 2.4.1.52
   glycp + UDPglucose ⇌ gglycp + H+ + UDP  (cytoplasm)
   Genes: COBRAProtein385 [lp_2844]